One subsystem of Opitutus_sp_GAS368 (AuReMe/HoloInteract), a genome-scale metabolic model of Opitutus sp. GAS368: 3 reactions and 3 genes.

1. type I glyceraldehyde-3-phosphate dehydrogenase
   D-glyceraldehyde 3-phosphate + phosphate + NAD+ <=> H+ + 3-phospho-D-glyceroyl phosphate + NADH  (cytosol)
   Genes: BLU29_RS01220

2. phosphoglycerate kinase
   3-phospho-D-glycerate + ATP <=> 3-phospho-D-glyceroyl phosphate + ADP  (cytosol)
   Genes: BLU29_RS18485

3. glucose-6-phosphate isomerase
   α-D-glucose 6-phosphate <=> β-D-fructofuranose 6-phosphate  (cytosol)
   Genes: BLU29_RS15975

Genes: BLU29_RS01220, BLU29_RS15975, BLU29_RS18485

Subsystem: sucrose biosynthesis I (from photosynthesis)